Pathway: Nucleotide metabolism - Chlamydia buteonis
KEGG pathway cbue01232
Organism: Chlamydia buteonis (Prokaryotes > Bacteria > Chlamydiota > Chlamydia)
Projected from a reference pathway through KEGG orthologs, so not all of it need apply to this organism.
Class: Pathway map

[Deoxyribonucleotide biosynthesis, ADP/GDP/CDP/UDP => dATP/dGTP/dCTP/dUTP (module M00053, complete in this genome)]
(1) ADP => dADP. dADP + Thioredoxin disulfide + H2O <=> Thioredoxin + ADP (R02017, EC 1.17.4.1). Catalysed by ribonucleoside-diphosphate reductase alpha chain: HBN95_01660; ribonucleoside-diphosphate reductase beta chain: HBN95_01665.
(2) dADP <=> dATP. ATP + dADP <=> ADP + dATP (R01137, EC 2.7.4.6). Catalysed by nucleoside-diphosphate kinase: ndk (HBN95_04900).
(3) New starting compound: GDP => dGDP. dGDP + Thioredoxin disulfide + H2O <=> GDP + Thioredoxin (R02019, EC 1.17.4.1). Catalysed by ribonucleoside-diphosphate reductase alpha chain: HBN95_01660; ribonucleoside-diphosphate reductase beta chain: HBN95_01665.
(4) dGDP <=> dGTP. ATP + dGDP <=> ADP + dGTP (R01857, EC 2.7.4.6). Catalysed by nucleoside-diphosphate kinase: ndk.
(5) New starting compound: CDP => dCDP. dCDP + Thioredoxin disulfide + H2O <=> Thioredoxin + CDP (R02024, EC 1.17.4.1). Catalysed by ribonucleoside-diphosphate reductase alpha chain: HBN95_01660; ribonucleoside-diphosphate reductase beta chain: HBN95_01665.
(6) dCDP <=> dCTP. ATP + dCDP <=> ADP + dCTP (R02326, EC 2.7.4.6). Catalysed by nucleoside-diphosphate kinase: ndk.
(7) New starting compound: UDP <=> dUDP. dUDP + Thioredoxin disulfide + H2O <=> Thioredoxin + UDP (R02018, EC 1.17.4.1). Catalysed by ribonucleoside-diphosphate reductase alpha chain: HBN95_01660; ribonucleoside-diphosphate reductase beta chain: HBN95_01665.
(8) dUDP <=> dUTP. ATP + dUDP <=> ADP + dUTP (R02331, EC 2.7.4.6). Catalysed by nucleoside-diphosphate kinase: ndk.

[Pyrimidine ribonucleotide biosynthesis, UMP => UDP/UTP,CDP/CTP (module M00052, complete in this genome)]
(1) UMP <=> UDP. ATP + UMP <=> ADP + UDP (R00158, EC 2.7.4.22). Catalysed by uridylate kinase: HBN95_00230.
(2) UDP <=> UTP. ATP + UDP <=> ADP + UTP (R00156, EC 2.7.4.6). Catalysed by nucleoside-diphosphate kinase: ndk.
(3) UTP => CTP. ATP + UTP + Ammonia <=> ADP + Orthophosphate + CTP (R00571, EC 6.3.4.2). Catalysed by CTP synthase: HBN95_02575. Alternatively: ATP + UTP + L-Glutamine + H2O <=> ADP + Orthophosphate + CTP + L-Glutamate (R00573, EC 6.3.4.2). Catalysed by CTP synthase: HBN95_02575.
(4) CTP <=> CDP. ATP + CDP <=> ADP + CTP (R00570, EC 2.7.4.6). Catalysed by nucleoside-diphosphate kinase: ndk.

[Pyrimidine deoxyribonucleotide biosynthesis, UDP => dTTP (module M00938, partly present)]
(1) UDP <=> dUDP. Reaction R02018 (HBN95_01660, HBN95_01665), as in step 7 of module M00053.
(2) dUDP <=> dUTP. Reaction R02331 (ndk), as in step 8 of module M00053.
(3) dUTP => dUMP. dUTP + H2O <=> dUMP + Diphosphate (R02100, EC 3.6.1.23). Catalysed by dUTP diphosphatase: dut (HBN95_03770).
(4) dUMP => dTMP. Reaction R02101 or R06613. No gene is listed for this step.
(5) dTMP => dTDP. ATP + dTMP <=> ADP + dTDP (R02094, EC 2.7.4.9). Catalysed by dTMP kinase: HBN95_02970.
(6) dTDP <=> dTTP. ATP + dTDP <=> ADP + dTTP (R02093, EC 2.7.4.6). Catalysed by nucleoside-diphosphate kinase: ndk.

[Adenine ribonucleotide degradation, AMP => Urate (module M00958, partly present)]
(1) AMP => IMP. Reaction R00181. No gene is listed for this step.
(2) IMP => Inosine. IMP + H2O <=> Inosine + Orthophosphate (R01126, EC 3.1.3.5). Catalysed by 5'/3'-nucleotidase: surE (HBN95_02905).
(3) From the substrate of step 1: AMP => Adenosine. AMP + H2O <=> Adenosine + Orthophosphate (R00183, EC 3.1.3.5). Catalysed by 5'/3'-nucleotidase: surE.
(4) Adenosine => Inosine. Adenosine + H2O <=> Inosine + Ammonia (R01560, EC 3.5.4.4). Catalysed by purine-nucleoside/S-methyl-5'-thioadenosine phosphorylase / adenosine deaminase: pgeF (HBN95_03400).
(5) Inosine <=> Hypoxanthine. Inosine + Orthophosphate <=> Hypoxanthine + alpha-D-Ribose 1-phosphate (R01863, EC 2.4.2.1). Catalysed by purine-nucleoside/S-methyl-5'-thioadenosine phosphorylase / adenosine deaminase: pgeF.
(6) Hypoxanthine => Xanthine. Reaction R01768 or R01769. No gene is listed for this step.
(7) Xanthine => Urate. Reaction R02103 or R02107. No gene is listed for this step.

[Adenine ribonucleotide biosynthesis, IMP => ADP,ATP (module M00049, partly present)]
(1) IMP => N6-(1,2-Dicarboxyethyl)-AMP. Reaction R01135. No gene is listed for this step.
(2) N6-(1,2-Dicarboxyethyl)-AMP => AMP. Reaction R01083. No gene is listed for this step.
(3) AMP <=> ADP. ATP + AMP <=> 2 ADP (R00127, EC 2.7.4.3). Catalysed by adenylate kinase: HBN95_01810, HBN95_02825.
(4) ADP <=> ATP. ATP + NDP <=> ADP + Nucleoside triphosphate (R00331, EC 2.7.4.6). Catalysed by nucleoside-diphosphate kinase: ndk.

[Guanine ribonucleotide biosynthesis, IMP => GDP,GTP (module M00050, partly present)]
(1) IMP => Xanthosine 5'-phosphate. Reaction R01130. No gene is listed for this step.
(2) Xanthosine 5'-phosphate => GMP. Reaction R01230 or R01231. No gene is listed for this step.
(3) GMP <=> GDP. ATP + GMP <=> ADP + GDP (R00332, EC 2.7.4.8). Catalysed by guanylate kinase: gmk (HBN95_02310).
(4) GDP <=> GTP. ATP + GDP <=> ADP + GTP (R00330, EC 2.7.4.6). Catalysed by nucleoside-diphosphate kinase: ndk.

[Guanine ribonucleotide degradation, GMP => Urate (module M00959, partly present)]
(1) GMP => Guanosine. GMP + H2O <=> Guanosine + Orthophosphate (R01227, EC 3.1.3.5). Catalysed by 5'/3'-nucleotidase: surE.
(2) Guanosine <=> Guanine. Guanosine + Orthophosphate <=> Guanine + alpha-D-Ribose 1-phosphate (R02147, EC 2.4.2.1). Catalysed by purine-nucleoside/S-methyl-5'-thioadenosine phosphorylase / adenosine deaminase: pgeF.
(3) Guanine => Xanthine. Reaction R01676. No gene is listed for this step.
(4) Xanthine => Urate. Reaction R02103 or R02107. No gene is listed for this step.

[Further reactions]
- AMP => Adenine. AMP + H2O <=> Adenine + D-Ribose 5-phosphate (R00182, EC 3.2.2.4). Catalysed by AMP nucleosidase: HBN95_01200.
- dGMP => Deoxyguanosine. dGMP + H2O <=> Deoxyguanosine + Orthophosphate (R01968, EC 3.1.3.5). Catalysed by 5'/3'-nucleotidase: surE.
- dGMP <=> dGDP. ATP + dGMP <=> ADP + dGDP (R02090, EC 2.7.4.8). Catalysed by guanylate kinase: gmk.
- UMP => Uridine. UMP + H2O <=> Uridine + Orthophosphate (R00963, EC 3.1.3.5). Catalysed by 5'/3'-nucleotidase: surE.
- CMP => Cytidine. CMP + H2O <=> Cytidine + Orthophosphate (R00511, EC 3.1.3.5). Catalysed by 5'/3'-nucleotidase: surE.
- CMP <=> CDP. ATP + CMP <=> ADP + CDP (R00512, EC 2.7.4.25). Catalysed by CMP/dCMP kinase: HBN95_04615.
- dUMP => dUDP. ATP + dUMP <=> ADP + dUDP (R02098, EC 2.7.4.9). Catalysed by dTMP kinase: HBN95_02970.
- dUMP => Deoxyuridine. dUMP + H2O <=> Deoxyuridine + Orthophosphate (R02102, EC 3.1.3.5). Catalysed by 5'/3'-nucleotidase: surE.
- dCMP => Deoxycytidine. dCMP + H2O <=> Deoxycytidine + Orthophosphate (R01664, EC 3.1.3.5). Catalysed by 5'/3'-nucleotidase: surE.
- dCMP <=> dCDP. ATP + dCMP <=> ADP + dCDP (R01665, EC 2.7.4.25). Catalysed by CMP/dCMP kinase: HBN95_04615.
- dCTP => dUTP. dCTP + H2O <=> dUTP + Ammonia (R02325, EC 3.5.4.13). Catalysed by dCTP deaminase: HBN95_03485.
- dTMP => Thymidine. dTMP + H2O <=> Thymidine + Orthophosphate (R01569, EC 3.1.3.5). Catalysed by 5'/3'-nucleotidase: surE.
- dTTP => dTMP. dTTP + H2O <=> dTMP + Diphosphate (R11323, EC 3.6.1.-). Catalysed by nucleoside triphosphate pyrophosphatase: maf (HBN95_03910).
- Adenosine <=> Adenine. Adenosine + Orthophosphate <=> Adenine + alpha-D-Ribose 1-phosphate (R01561, EC 2.4.2.1). Catalysed by purine-nucleoside/S-methyl-5'-thioadenosine phosphorylase / adenosine deaminase: pgeF.
- Xanthosine 5'-phosphate => Xanthosine. Xanthosine 5'-phosphate + H2O <=> Xanthosine + Orthophosphate (R02719, EC 3.1.3.5). Catalysed by 5'/3'-nucleotidase: surE.
- UTP => UMP. UTP + H2O <=> UMP + Diphosphate (R00662, EC 3.6.1.-). Catalysed by nucleoside triphosphate pyrophosphatase: maf.
- CTP => CMP. CTP + H2O <=> CMP + Diphosphate (R00515, EC 3.6.1.-). Catalysed by nucleoside triphosphate pyrophosphatase: maf.
- XTP => Xanthosine 5'-phosphate. XTP + H2O <=> Xanthosine 5'-phosphate + Diphosphate (R02720, EC 3.6.1.66). Catalysed by XTP/dITP diphosphohydrolase: rdgB (HBN95_00625).
- dIDP <=> dITP. ATP + dIDP <=> ADP + dITP (R03530, EC 2.7.4.6). Catalysed by nucleoside-diphosphate kinase: ndk.
- dITP => 2'-Deoxyinosine 5'-phosphate. dITP + H2O <=> 2'-Deoxyinosine 5'-phosphate + Diphosphate (R03531, EC 3.6.1.66). Catalysed by XTP/dITP diphosphohydrolase: rdgB.
- 2'-Deoxyinosine 5'-phosphate => Deoxyinosine. 2'-Deoxyinosine 5'-phosphate + H2O <=> Deoxyinosine + Orthophosphate (R12958, EC 3.1.3.5). Catalysed by 5'/3'-nucleotidase: surE.
- IDP <=> ITP. ATP + IDP <=> ADP + ITP (R00722, EC 2.7.4.6). Catalysed by nucleoside-diphosphate kinase: ndk.
- dAMP <=> dADP. ATP + dAMP <=> ADP + dADP (R01547, EC 2.7.4.3). Catalysed by adenylate kinase: HBN95_01810, HBN95_02825.
- dAMP => Deoxyadenosine. dAMP + H2O <=> Deoxyadenosine + Orthophosphate (R02088, EC 3.1.3.5). Catalysed by 5'/3'-nucleotidase: surE.

[Modules complete in this genome]
- Pyrimidine ribonucleotide biosynthesis, UMP => UDP/UTP,CDP/CTP (M00052)
- Deoxyribonucleotide biosynthesis, ADP/GDP/CDP/UDP => dATP/dGTP/dCTP/dUTP (M00053)
